Galactose metabolism in Clostridium merdae
Subsystem of 1958780.3 (emmamglass/ProbioticsAndWomensHealth), a genome-scale metabolic model of Clostridium merdae. It holds 7 reactions and 6 genes.
The model file names no subsystems; reactions are grouped by the subsystem or pathway that their identifiers have in BiGG, VMH, KEGG or MetaCyc, so a group may be only a fragment of its pathway.
Identifiers like ruk:A4V00_18900 are KEGG genes, often of other species, which seem to stand in for this genome's matching genes.

1. CTP:D-Tagatose 6-phosphate 1-phosphotransferase, EC 2.7.1.11
   D-Tagatose 6-phosphate + CTP <-> D-Tagatose 1,6-biphosphate + H+ + CDP  (cytosol)
   Genes: ruk:A4V00_18900

2. ITP:D-Tagatose 6-phosphate 1-phosphotransferase, EC 2.7.1.11
   ITP + D-Tagatose 6-phosphate <-> IDP + H+ + D-Tagatose 1,6-biphosphate  (cytosol)
   Genes: ruk:A4V00_18900

3. UTP:D-Tagatose 6-phosphate 1-phosphotransferase, EC 2.7.1.11
   UTP + D-Tagatose 6-phosphate <-> UDP + H+ + D-Tagatose 1,6-biphosphate  (cytosol)
   Genes: ruk:A4V00_18900

4. ATP:D-tagatose-6-phosphate 1-phosphotransferase, EC 2.7.1.11, 2.7.1.144, 2.7.1.56
   ATP + D-Tagatose 6-phosphate <-> ADP + H+ + D-Tagatose 1,6-biphosphate  (cytosol)
   Genes: ruk:A4V00_18900 or rbp:B6259_07215

5. Lactose galactohydrolase, EC 3.2.1.108
   beta-Lactose + H2O <-> beta D-Galactose + ALPHA-D-GLUCOSE  (cytosol)
   Genes: kpnk:BN49_2708 or vbh:CMV30_05015

6. 4-epimerase, EC 5.1.3.2
   UDP-glucose <-> UDP-galactose  (cytosol)
   Genes: rbp:B6259_06740

7. Protein-N(pai)-phosphohistidine:sugar N(pai)-phosphotransferase, EC 2.7.1.69
   beta-Lactose + Protein N-pros-phosphohistidine <-> Lactose-6-phosphate + Protein histidine  (cytosol)
   Genes: scv:A4G25_04595